Cardiolipin Biosynthesis CL(11:0/11:0/i-12:0/a-17:0) (PW184479)

Organism: Homo sapiens
Category: Metabolic

Description:
Cardiolipin (CL) is an important component of the inner mitochondrial membrane where it constitutes about 20% of the total lipid composition. It is essential for the optimal function of numerous enzymes that are involved in mitochondrial energy metabolism (Wikipedia). Cardiolipin biosynthesis occurs mainly in the mitochondria, but there also exists an alternative synthesis route for CDP-diacylglycerol that takes place in the endoplasmic reticulum. This second route may supplement this pathway. All membrane-localized enzymes are coloured dark green in the image. First, dihydroxyacetone phosphate (or glycerone phosphate) from glycolysis is used by the cytosolic enzyme glycerol-3-phosphate dehydrogenase [NAD(+)] to synthesize sn-glycerol 3-phosphate. Second, the mitochondrial outer membrane enzyme glycerol-3-phosphate acyltransferase esterifies an acyl-group to the sn-1 position of sn-glycerol 3-phosphate to form 1-acyl-sn-glycerol 3-phosphate (lysophosphatidic acid or LPA). Third, the enzyme 1-acyl-sn-glycerol-3-phosphate acyltransferase converts LPA into phosphatidic acid (PA or 1,2-diacyl-sn-glycerol 3-phosphate) by esterifying an acyl-group to the sn-2 position of the glycerol backbone. PA is then transferred to the inner mitochondrial membrane to continue cardiolipin synthesis. Fourth, magnesium-dependent phosphatidate cytidylyltransferase catalyzes the conversion of PA into CDP-diacylglycerol. Fifth, CDP-diacylglycerol--glycerol-3-phosphate 3-phosphatidyltransferase synthesizes phosphatidylglycerophosphate (PGP). Sixth, phosphatidylglycerophosphatase and protein-tyrosine phosphatase dephosphorylates PGP to form phosphatidylglycerol (PG). Last, cardiolipin synthase catalyzes the synthesis of cardiolipin by transferring a phosphatidyl group from a second CDP-diacylglycerol to PG. It requires a divalent metal cation cofactor.

Proteins:
Glycerol-3-phosphate dehydrogenase [NAD(+)], cytoplasmic (GPD1, P21695); 1-Acyl-sn-glycerol-3-phosphate acyltransferase epsilon (AGPAT5, Q9NUQ2); Phosphatidate cytidylyltransferase 2 (CDS2, O95674); CDP-diacylglycerol--glycerol-3-phosphate 3-phosphatidyltransferase, mitochondrial (PGS1, Q32NB8); Phosphatidylglycerophosphatase and protein-tyrosine phosphatase 1 (PTPMT1, Q8WUK0); Cardiolipin synthase (CRLS1, Q9UJA2); Glycerol-3-phosphate acyltransferase

Genes in the diagram:
GPAM

Metabolites:
CDP-DG(i-12:0/a-17:0); Coenzyme A; Cytidine monophosphate; Cytidine triphosphate; Dihydroxyacetone phosphate; Glycerol 3-phosphate; Hydrogen Ion; NAD; NADH; PG(16:0/16:0); Phosphate; Pyrophosphate; Undecanoyl-CoA; Water

Reactions among these elements:
1. Dihydroxyacetone phosphate + NADH => Glycerol 3-phosphate + NAD; enzyme: Glycerol-3-phosphate dehydrogenase [NAD(+)], cytoplasmic (GPD1)

References:
PMID 16678169, PMID 21173190, PMID 22409430, PMID 16460752